Valine, leucine, and isoleucine metabolism in an organism or community that the file does not name
Subsystem of E3R18 (sirno/niche_expansion_data), a genome-scale metabolic model of an organism or community that the file does not name. It holds 20 reactions and 16 genes.
The model file names no subsystems; reactions are grouped by the subsystem or pathway that their identifiers have in BiGG, VMH, KEGG or MetaCyc, so a group may be only a fragment of its pathway.

1. 3-hydroxyisobutyryl-CoA hydrolase, EC 3.1.2.4
   H2O + (S)-3-Hydroxyisobutyryl-CoA → CoA + H+ + 3-Hydroxy-2-methylpropanoate  (cytosol)

2. Acetolactate synthase, EC 2.2.1.6
   H+ + 2 Pyruvate → (S)-2-Acetolactate + CO2  (cytosol)
   Genes: SEED_fig_6666666_289138_peg_2433 or SEED_fig_6666666_289138_peg_2434

3. Ketol-acid reductoisomerase (2,3-dihydroxy-3-methylbutanoate), EC 1.1.1.86
   (R)-2,3-Dihydroxy-3-methylbutanoate + NADP+ ⇌ (S)-2-Acetolactate + H+ + NADPH  (cytosol)
   Genes: SEED_fig_6666666_289138_peg_878

4. Acyl CoA dehydrogenase  isobutyryl CoA, EC 1.3.99.2
   O2 + 2 Isobutyryl-CoA → 2 H2O + 2 2-Methylprop-2-enoyl-CoA  (cytosol)
   Genes: SEED_fig_6666666_289138_peg_1136 or SEED_fig_6666666_289138_peg_3484

5. Dihydroxy-acid dehydratase (2,3-dihydroxy-3-methylbutanoate), EC 4.2.1.9
   (R)-2,3-Dihydroxy-3-methylbutanoate → 3-Methyl-2-oxobutanoate + H2O  (cytosol)
   Genes: SEED_fig_6666666_289138_peg_3502

6. 2-isopropylmalate synthase, EC 2.3.3.13
   3-Methyl-2-oxobutanoate + Acetyl-CoA + H2O → 3-Carboxy-3-hydroxy-4-methylpentanoate + CoA + H+  (cytosol)
   Genes: SEED_fig_6666666_289138_peg_2438 or SEED_fig_6666666_289138_peg_562

7. 2-isopropylmalate hydratase, EC 4.2.1.33
   2-Isopropylmaleate + H2O ⇌ 3-Carboxy-3-hydroxy-4-methylpentanoate  (cytosol)
   Genes: SEED_fig_6666666_289138_peg_565 or (SEED_fig_6666666_289138_peg_563 and SEED_fig_6666666_289138_peg_565)

8. Valine dehydrogenase, EC 1.4.1.23, 1.4.1.9
   H2O + NAD+ + L-Valine ⇌ 3-Methyl-2-oxobutanoate + H+ + NADH + Ammonium  (cytosol)
   Genes: SEED_fig_6666666_289138_peg_3268

9. Valine transaminase, EC 2.6.1.6
   2-Oxoglutarate + L-Valine ⇌ 3-Methyl-2-oxobutanoate + L-Glutamate  (cytosol)
   Genes: SEED_fig_6666666_289138_peg_2406 or SEED_fig_6666666_289138_peg_2436

10. Isoleucine transaminase, EC 2.6.1.42
   2-Oxoglutarate + L-Isoleucine ⇌ (S)-3-Methyl-2-oxopentanoate + L-Glutamate  (cytosol)
   Genes: SEED_fig_6666666_289138_peg_2406 or SEED_fig_6666666_289138_peg_2436

11. Leucine transaminase, EC 2.6.1.67
   2-Oxoglutarate + L-Leucine ⇌ 4-Methyl-2-oxopentanoate + L-Glutamate  (cytosol)
   Genes: SEED_fig_6666666_289138_peg_2406

12. Leucine transaminase (irreversible), EC 2.6.1.67
   4-Methyl-2-oxopentanoate + L-Glutamate → 2-Oxoglutarate + L-Leucine  (cytosol)
   Genes: SEED_fig_6666666_289138_peg_2436

13. L leucine dehydrogenase, EC 1.4.1.9
   H2O + L-Leucine + NAD+ ⇌ 4-Methyl-2-oxopentanoate + H+ + NADH + Ammonium  (cytosol)
   Genes: SEED_fig_6666666_289138_peg_3268

14. 3-isopropylmalate dehydrogenase, EC 1.1.1.85
   3-Carboxy-2-hydroxy-4-methylpentanoate + NAD+ → 3-Carboxy-4-methyl-2-oxopentanoate + H+ + NADH  (cytosol)
   Genes: SEED_fig_6666666_289138_peg_561

15. 2-Oxo-4-methyl-3-carboxypentanoate decarboxylation, EC 1.1.1.85
   3-Carboxy-4-methyl-2-oxopentanoate + H+ → 4-Methyl-2-oxopentanoate + CO2  (cytosol)
   Genes: none (spontaneous)

16. 3-isopropylmalate dehydratase, EC 4.2.1.33
   3-Carboxy-2-hydroxy-4-methylpentanoate ⇌ 2-Isopropylmaleate + H2O  (cytosol)
   Genes: SEED_fig_6666666_289138_peg_565 or (SEED_fig_6666666_289138_peg_563 and SEED_fig_6666666_289138_peg_565)

17. L-threonine deaminase, EC 4.3.1.19
   L-Threonine → 2-Oxobutanoate + Ammonium  (cytosol)
   Genes: SEED_fig_6666666_289138_peg_2431 or SEED_fig_6666666_289138_peg_3796

18. 2-aceto-2-hydroxybutanoate synthase, EC 2.2.1.6
   2-Oxobutanoate + H+ + Pyruvate → (S)-2-Aceto-2-hydroxybutanoate + CO2  (cytosol)
   Genes: SEED_fig_6666666_289138_peg_2433 or SEED_fig_6666666_289138_peg_2434

19. Ketol-acid reductoisomerase (2-Acetolactate), EC 1.1.1.86
   (S)-2-Aceto-2-hydroxybutanoate + H+ + NADPH ⇌ (R)-2,3-Dihydroxy-3-methylpentanoate + NADP+  (cytosol)
   Genes: SEED_fig_6666666_289138_peg_878

20. Dihydroxy-acid dehydratase (2,3-dihydroxy-3-methylpentanoate), EC 4.2.1.9
   (R)-2,3-Dihydroxy-3-methylpentanoate → (S)-3-Methyl-2-oxopentanoate + H2O  (cytosol)
   Genes: SEED_fig_6666666_289138_peg_3502

Genes: SEED_fig_6666666_289138_peg_2433, SEED_fig_6666666_289138_peg_2434, SEED_fig_6666666_289138_peg_1136, SEED_fig_6666666_289138_peg_3484, SEED_fig_6666666_289138_peg_3502, SEED_fig_6666666_289138_peg_2406, SEED_fig_6666666_289138_peg_2436, SEED_fig_6666666_289138_peg_561, SEED_fig_6666666_289138_peg_565, SEED_fig_6666666_289138_peg_563, SEED_fig_6666666_289138_peg_2438, SEED_fig_6666666_289138_peg_562, SEED_fig_6666666_289138_peg_878, SEED_fig_6666666_289138_peg_3268, SEED_fig_6666666_289138_peg_2431, SEED_fig_6666666_289138_peg_3796